Path2Models BMID000000142027: Inositol phosphate metabolism
Organism: Marinitoga piezophila (strain DSM 14283 / JCM 11233 / KA3)
5 reactions and 4 genes.
The model assigns no subsystems; reactions are grouped by the KEGG pathway of their KEGG reaction, so a group may be only a fragment of its pathway. Arrows are two-way because the pipeline did not curate directions.

reaction | equation | compartment | EC | gene rule | PMID
D-glyceraldehyde-3-phosphate aldose-ketose-isomerase | glycerone phosphate <-> D-glyceraldehyde 3-phosphate | intracellular | 5.3.1.1 | Marpi_0112 or MetaCyc_GI5V_112_MONOMER | -
1D-myo-Inositol 4-phosphate phosphohydrolase | H2O + 1D-myo-inositol 4-phosphate(2-) <-> myo-inositol + phosphate | intracellular | 3.1.3.25 | Marpi_1881 | -
1D-myo-Inositol 3-phosphate phosphohydrolase | H2O + 1D-myo-inositol 3-phosphate(2-) <-> myo-inositol + phosphate | intracellular | 3.1.3.25 | Marpi_1881 or MetaCyc_GI5V_1880_MONOMER | -
1D-myo-Inositol 1-phosphate phosphohydrolase | H2O + 1D-myo-inositol 1-phosphate(2-) <-> myo-inositol + phosphate | intracellular | 3.1.3.25 | Marpi_1881 or MetaCyc_GI5V_1880_MONOMER | -
1D-myo-inositol-3-phosphate lyase (isomerizing) | beta-D-glucose 6-phosphate(2-) <-> 1D-myo-inositol 3-phosphate(2-) | intracellular | 5.5.1.4 | - | -

Genes: Marpi_0112, MetaCyc_GI5V_112_MONOMER, Marpi_1881, MetaCyc_GI5V_1880_MONOMER